Pyrimidine synthesis in Marvinbryantia formatexigens
Subsystem of Marvinbryantia_formatexigens_I_52_DSM_14469 (opencobra/cobratoolbox), a genome-scale metabolic model of Marvinbryantia formatexigens. It holds 25 reactions and 21 genes.

1. Carbamoyl-Phosphate Synthase (Glutamine-Hydrolysing) (CBPS), EC 6.3.5.5
   2 ATP + L-glutamine + H2O + Bicarbonate → 2 ADP + Carbamoyl phosphate + L-glutamate(1-) + 2 H+ + phosphate  (cytosol)
   Genes: 478749.5.peg.1450 or (478749.5.peg.3734 and 478749.5.peg.3735)

2. aspartate carbamoyltransferase (ASPCT), EC 2.1.3.2
   L-aspartate(1-) + Carbamoyl phosphate → N-Carbamoyl-L-aspartate + H+ + phosphate  (cytosol)
   Genes: 478749.5.peg.3902

3. Dihydroorotase (DHORTS), EC 3.5.2.3
   (S)-dihydroorotate + H2O ⇌ N-Carbamoyl-L-aspartate + H+  (cytosol)
   Genes: 478749.5.peg.280

4. CTP Synthase (Glutamine) (CTPS2), EC 6.3.4.2
   ATP + L-glutamine + H2O + UTP → ADP + CTP + L-glutamate(1-) + 2 H+ + phosphate  (cytosol)
   Genes: 478749.5.peg.789

5. dihydoorotic acid dehydrogenase (quinone8) (DHORD2)
   (S)-dihydroorotate + Ubiquinone-8 → Orotate + Ubiquinol-8  (cytosol)
   Genes: 478749.5.peg.281 and 478749.5.peg.282

6. Orotidine-5-phosphate pyrophosphate phosphoribosyltransferase (OROTPT)
   Orotate + 5-Phospho-alpha-D-ribose 1-diphosphate → Orotidine 5-phosphate + Diphosphate  (cytosol)
   Genes: 478749.5.peg.2667

7. Orotidine-5-Phosphate Decarboxylase (OMPDC), EC 4.1.1.23
   H+ + Orotidine 5-phosphate → CO2 + UMP  (cytosol)
   Genes: 478749.5.peg.2658

8. dihydroorotic acid (menaquinone-8) (DHORD5)
   (S)-dihydroorotate + Menaquinone 8 → Menaquinol 8 + Orotate  (cytosol)
   Genes: 478749.5.peg.281 and 478749.5.peg.282

9. Fumarate dependent DHORD (DHORDfum), EC 1.3.98.1
   (S)-dihydroorotate + Fumarate → Orotate + Succinate  (cytosol)

10. (S)-Dihydroorotateoxygen oxidoreductase (DHORDi), EC 1.3.99.11
   (S)-dihydroorotate + O2 → Hydrogen peroxide + Orotate  (cytosol)
   Genes: 478749.5.peg.281 and 478749.5.peg.282

11. Uridine Kinase (ATP:Uridine) (URIK1), EC 2.7.1.213, 2.7.1.48
   ATP + Uridine → ADP + H+ + UMP  (cytosol)
   Genes: 478749.5.peg.3954 or 478749.5.peg.497

12. cytidine kinase (dCTP:Cytidine) (URIK10)
   Cytidine + dCTP → CMP + dCDP + H+  (cytosol)
   Genes: 478749.5.peg.497

13. cytidine kinase (dUTP:Cytidine) (URIK11)
   Cytidine + dUTP → CMP + dUDP + H+  (cytosol)
   Genes: 478749.5.peg.497

14. cytidine kinase (dATP:Cytidine) (URIK12)
   Cytidine + dATP → CMP + dADP + H+  (cytosol)
   Genes: 478749.5.peg.497

15. cytidine kinase (dGTP:Cytidine) (URIK13)
   Cytidine + dGTP → CMP + dGDP + H+  (cytosol)
   Genes: 478749.5.peg.497

16. cytidine kinase (dTTP:Cytidine) (URIK14)
   Cytidine + dTTP → CMP + dTDP + H+  (cytosol)
   Genes: 478749.5.peg.497

17. uridine kinase (GTP:Uridine) (URIK2), EC 2.7.1.48
   GTP + Uridine → GDP + H+ + UMP  (cytosol)
   Genes: 478749.5.peg.3954 or 478749.5.peg.497

18. Urik3 (URIK3), EC 2.7.1.48
   ITP(3-) + Uridine → H+ + IDP(3-) + UMP  (cytosol)
   Genes: 478749.5.peg.3954 or 478749.5.peg.497

19. uridine kinase (UTP:Uridine) (URIK4)
   Uridine + UTP → H+ + UDP + UMP  (cytosol)
   Genes: 478749.5.peg.497

20. uridine kinase (dCTP:Uridine) (URIK5)
   dCTP + Uridine → dCDP + H+ + UMP  (cytosol)
   Genes: 478749.5.peg.497

21. uridine kinase (dUTP:Uridine) (URIK6)
   dUTP + Uridine → dUDP + H+ + UMP  (cytosol)
   Genes: 478749.5.peg.497

22. uridine kinase (dATP:Uridine) (URIK7)
   dATP + Uridine → dADP + H+ + UMP  (cytosol)
   Genes: 478749.5.peg.497

23. uridine kinase (dGTP:Uridine) (URIK8)
   dGTP + Uridine → dGDP + H+ + UMP  (cytosol)
   Genes: 478749.5.peg.497

24. uridine kinase (dTTP:Uridine) (URIK9)
   dTTP + Uridine → dTDP + H+ + UMP  (cytosol)
   Genes: 478749.5.peg.497

25. yUMP synthetase (YUMPS)
   alpha-D-Ribose 5-phosphate + uracil ⇌ H2O + Pseudouridine 5-phosphate  (cytosol)
   Genes: (478749.5.peg.1092 and 478749.5.peg.1811 and 478749.5.peg.1893 and 478749.5.peg.2686 and 478749.5.peg.4032) or (478749.5.peg.1454 and 478749.5.peg.4231) or (478749.5.peg.1811 and 478749.5.peg.1893 and 478749.5.peg.3806 and 478749.5.peg.3832 and 478749.5.peg.4032 and 478749.5.peg.4231)

Genes: 478749.5.peg.3902, 478749.5.peg.1450, 478749.5.peg.3734, 478749.5.peg.3735, 478749.5.peg.789, 478749.5.peg.281, 478749.5.peg.282, 478749.5.peg.280, 478749.5.peg.2658, 478749.5.peg.2667, 478749.5.peg.3954, 478749.5.peg.497, 478749.5.peg.1092, 478749.5.peg.1811, 478749.5.peg.1893, 478749.5.peg.2686, 478749.5.peg.4032, 478749.5.peg.1454, 478749.5.peg.4231, 478749.5.peg.3806, 478749.5.peg.3832